A KEGG organism pathway
Organism: Calothrix sp. PCC 6303 (Prokaryotes > Bacteria > Cyanobacteriota > Calothrix)
Genes are placed on KEGG's reference pathway by orthology. The organism may not use every step.

Reactions
- UDP-alpha-D-galactose <=> UDP-glucose. UDP-glucose <=> UDP-alpha-D-galactose (R00291, EC 5.1.3.2). Catalysed by UDP-glucose 4-epimerase: Cal6303_3091, Cal6303_4135, Cal6303_4461.
- alpha-D-Glucose <=> alpha-D-Glucose 6-phosphate. ATP + alpha-D-Glucose <=> ADP + alpha-D-Glucose 6-phosphate (R01786, EC 2.7.1.2). Catalysed by glucokinase: Cal6303_4156; glucokinase: Cal6303_3654.
- D-Glucose 1-phosphate <=> UDP-glucose. UTP + D-Glucose 1-phosphate <=> Diphosphate + UDP-glucose (R00289, EC 2.7.7.9). Catalysed by UTP--glucose-1-phosphate uridylyltransferase: Cal6303_1048.
- D-Glucose 1-phosphate <=> alpha-D-Glucose 6-phosphate (R00959, EC 5.4.2.2). Catalysed by phosphoglucomutase: Cal6303_0798.

This pathway is Galactose metabolism - Calothrix sp. PCC 6303.
KEGG pathway calt00052
Class: Metabolism > Carbohydrate metabolism
